One subsystem of CACIA_model_kbase (C-CoMP-STC/GEM-utilities), a genome-scale metabolic model of an organism or community that the file does not name: 4 reactions and 12 genes.
The model file names no subsystems; reactions are grouped by the subsystem or pathway that their identifiers have in BiGG, VMH, KEGG or MetaCyc, so a group may be only a fragment of its pathway.

- (S)-3-Hydroxybutyryl-CoA <-> (R)-3-Hydroxybutanoyl-CoA in the cytosol. (S)-3-Hydroxybutanoyl-CoA 3-epimerase (EC 5.1.2.3), encoded by kb|g.220339.CDS.2493 and kb|g.220339.CDS.2492 and kb|g.220339.CDS.368.
- (S)-3-Hydroxybutyryl-CoA + NAD <-> H+ + NADH + Acetoacetyl-CoA in the cytosol. (S)-3-Hydroxybutanoyl-CoA:NAD+ oxidoreductase (EC 1.1.1.211, 1.1.1.35), encoded by kb|g.220339.CDS.368 and kb|g.220339.CDS.571 and kb|g.220339.CDS.2493 and kb|g.220339.CDS.3828 and kb|g.220339.CDS.2492.
- 2 Acetyl-CoA <-> CoA + Acetoacetyl-CoA in the cytosol. Acetyl-CoA:acetyl-CoA C-acetyltransferase (EC 2.3.1.9), encoded by (kb|g.220339.CDS.2013 and kb|g.220339.CDS.871 and kb|g.220339.CDS.2318) or (kb|g.220339.CDS.2013 and kb|g.220339.CDS.871 and kb|g.220339.CDS.2318).
- (S)-3-Hydroxybutyryl-CoA <-> Crotonyl-CoA + H2O in the cytosol. (S)-3-Hydroxybutanoyl-CoA hydro-lyase (EC 4.2.1.-, 4.2.1.17, 4.2.1.55), encoded by kb|g.220339.CDS.2525 and kb|g.220339.CDS.2493 and kb|g.220339.CDS.2600 and kb|g.220339.CDS.2922 and kb|g.220339.CDS.2492 and kb|g.220339.CDS.3541.

Subsystem: Fatty Acid Degradation